S50_minglc_871_04-11-2021 (andreas-wagner-uzh/community-assembly-2022): Methane metabolism
Organism: an organism or community that the file does not name
3 reactions.
The model file names no subsystems; reactions are grouped by the subsystem or pathway that their identifiers have in BiGG, VMH, KEGG or MetaCyc, so a group may be only a fragment of its pathway.

1. 5,10-Methylenetetrahydromethanopterin:coenzyme-F420 oxidoreductase
   H+ + Coenzyme F420 + 5,10-Methylenetetrahydromethanopterin <=> Reduced coenzyme F420 + 5,10-Methenyltetrahydromethanopterin  (cytosol)

2. Formylmethanofuran:5,6,7,8-tetrahydromethanopterin
   Formylmethanofuran + H4MPT <=> Methanofuran + 5-Formyl-H4MPT  (cytosol)

3. Methanol:oxygen oxidereductase
   O2 + meoh => H2O2 + Formaldehyde  (cytosol)